Glycerophospholipid metabolism in Neisseria elongata subsp glycolytica ATCC 29315
Subsystem of EMBL GEMs Neisseria elongata subsp glycolytica ATCC 29315, a genome-scale metabolic model of Neisseria elongata subsp glycolytica ATCC 29315. It holds 160 reactions and 21 genes.
The model file names no subsystems; reactions are grouped by the subsystem or pathway that their identifiers have in BiGG, VMH, KEGG or MetaCyc, so a group may be only a fragment of its pathway.

1. Acyl-(acyl carrier protein):phosphate acyltransferase (C12:0)
   Dodecanoyl-ACP (n-C12:0ACP) + H+ + Phosphate -> Acyl carrier protein + Dodecanoly-phosphate (n-C12:0)  (cytosol)
   Genes: WP_041961288.1 or (acpP and WP_041961288.1)

2. Acyl-phosphate:glycerol-3-phosphate acyltransferase (C12:0)
   Dodecanoly-phosphate (n-C12:0) + Glycerol 3-phosphate -> 1-dodecanoyl-sn-glycerol 3-phosphate + H+ + Phosphate  (cytosol)
   Genes: plsY

3. 1-tetradecanoyl-sn-glycerol 3-phosphate O-acyltransferase (n-C12:0), EC 2.3.1.51
   1-dodecanoyl-sn-glycerol 3-phosphate + Dodecanoyl-ACP (n-C12:0ACP) -> Acyl carrier protein + 1,2-didodecanoyl-sn-glycerol 3-phosphate  (cytosol)
   Genes: WP_003769846.1 or WP_003774059.1 or WP_041961583.1

4. CDP-diacylglycerol synthetase (n-C12:0), EC 2.7.7.41
   CTP + H+ + 1,2-didodecanoyl-sn-glycerol 3-phosphate -> CDP-1,2-didodecanoylglycerol + Diphosphate  (cytosol)
   Genes: WP_003775290.1 or WP_003775324.1

5. Phosphatidylglycerol synthase (n-C12:0), EC 2.7.8.5
   CDP-1,2-didodecanoylglycerol + Glycerol 3-phosphate -> CMP + H+ + Phosphatidylglycerophosphate (didodecanoyl, n-C12:0)  (cytosol)
   Genes: pgsA

6. Phosphatidylglycerol phosphate phosphatase (n-C14:0), EC 3.1.3.27
   H2O + Phosphatidylglycerophosphate (didodecanoyl, n-C12:0) -> Phosphatidylglycerol (didodecanoyl, n-C12:0) + Phosphate  (cytosol)
   Genes: WP_003775438.1

7. Phosphatidylserine syntase (n-C12:0), EC 2.7.8.8
   CDP-1,2-didodecanoylglycerol + L-Serine -> CMP + H+ + Phosphatidylserine (didodecanoyl, n-C12:0)  (cytosol)
   Genes: WP_040665772.1

8. Phosphatidylserine decarboxylase (n-C12:0), EC 4.1.1.65
   H+ + Phosphatidylserine (didodecanoyl, n-C12:0) -> CO2 + Phosphatidylethanolamine (didodecanoyl, n-C12:0)  (cytosol)
   Genes: WP_040665926.1

9. Phosphatidate phosphatase (n-C12:0)
   H2O + 1,2-didodecanoyl-sn-glycerol 3-phosphate -> 1,2-Diacyl-sn-glycerol (didodecanoyl, n-C12:0) + Phosphate  (cytosol)

10. Diacylglycerol kinase (n-C12:0)
   1,2-Diacyl-sn-glycerol (didodecanoyl, n-C12:0) + ATP -> ADP + H+ + 1,2-didodecanoyl-sn-glycerol 3-phosphate  (cytosol)
   Genes: WP_003775279.1

11. Acyl-(acyl carrier protein):phosphate acyltransferase (C14:0)
   H+ + Myristoyl-ACP (n-C14:0ACP) + Phosphate -> Acyl carrier protein + Tetradecanoyl-phosphate (n-C14:0)  (cytosol)
   Genes: WP_041961288.1 or (acpP and WP_041961288.1)

12. Acyl-phosphate:glycerol-3-phosphate acyltransferase (C14:0)
   Glycerol 3-phosphate + Tetradecanoyl-phosphate (n-C14:0) -> 1-tetradecanoyl-sn-glycerol 3-phosphate + H+ + Phosphate  (cytosol)
   Genes: plsY

13. 1-tetradecanoyl-sn-glycerol 3-phosphate O-acyltransferase (n-C14:0), EC 2.3.1.51
   1-tetradecanoyl-sn-glycerol 3-phosphate + Myristoyl-ACP (n-C14:0ACP) -> Acyl carrier protein + 1,2-ditetradecanoyl-sn-glycerol 3-phosphate  (cytosol)
   Genes: WP_003769846.1 or WP_003774059.1 or WP_041961583.1

14. CDP-diacylglycerol synthetase (n-C14:0), EC 2.7.7.41
   CTP + H+ + 1,2-ditetradecanoyl-sn-glycerol 3-phosphate -> CDP-1,2-ditetradecanoylglycerol + Diphosphate  (cytosol)
   Genes: WP_003775324.1

15. Phosphatidylglycerol synthase (n-C14:0)
   CDP-1,2-ditetradecanoylglycerol + Glycerol 3-phosphate -> CMP + H+ + Phosphatidylglycerophosphate (ditetradecanoyl, n-C14:0)  (cytosol)
   Genes: pgsA

16. Phosphatidylserine syntase (n-C14:0)
   CDP-1,2-ditetradecanoylglycerol + L-Serine -> CMP + H+ + Phosphatidylserine (ditetradecanoyl, n-C14:0)  (cytosol)

17. Phosphatidylserine decarboxylase (n-C14:0)
   H+ + Phosphatidylserine (ditetradecanoyl, n-C14:0) -> CO2 + Phosphatidylethanolamine (ditetradecanoyl, n-C14:0)  (cytosol)
   Genes: WP_040665926.1

18. Phosphatidate phosphatase (n-C14:0)
   H2O + 1,2-ditetradecanoyl-sn-glycerol 3-phosphate -> 1,2-Diacyl-sn-glycerol (ditetradecanoyl, n-C14:0) + Phosphate  (cytosol)

19. Diacylglycerol kinase (n-C14:0)
   1,2-Diacyl-sn-glycerol (ditetradecanoyl, n-C14:0) + ATP -> ADP + H+ + 1,2-ditetradecanoyl-sn-glycerol 3-phosphate  (cytosol)
   Genes: WP_003775279.1

20. Acyl-(acyl carrier protein):phosphate acyltransferase (C14:1)
   H+ + Phosphate + Cis-tetradec-7-enoyl-[acyl-carrier protein] (n-C14:1) -> Acyl carrier protein + Tetradecanoyl-phosphate (n-C14:1)  (cytosol)
   Genes: WP_041961288.1 or (acpP and WP_041961288.1)

21. Acyl-phosphate:glycerol-3-phosphate acyltransferase (C14:1)
   Glycerol 3-phosphate + Tetradecanoyl-phosphate (n-C14:1) -> 1-tetradec-7-enoyl-sn-glycerol 3-phosphate + H+ + Phosphate  (cytosol)
   Genes: plsY

22. 1-tetradec-7-enoyl-sn-glycerol 3-phosphate O-acyltransferase (n-C14:1), EC 2.3.1.51
   1-tetradec-7-enoyl-sn-glycerol 3-phosphate + Cis-tetradec-7-enoyl-[acyl-carrier protein] (n-C14:1) -> Acyl carrier protein + 1,2-ditetradec-7-enoyl-sn-glycerol 3-phosphate  (cytosol)
   Genes: WP_003769846.1 or WP_003774059.1 or WP_041961583.1

23. CDP-diacylglycerol synthetase (n-C14:1), EC 2.7.7.41
   CTP + H+ + 1,2-ditetradec-7-enoyl-sn-glycerol 3-phosphate -> CDP-1,2-ditetradec-7-enoylglycerol + Diphosphate  (cytosol)
   Genes: WP_003775324.1

24. Phosphatidylglycerol synthase (n-C14:1)
   CDP-1,2-ditetradec-7-enoylglycerol + Glycerol 3-phosphate -> CMP + H+ + Phosphatidylglycerophosphate (ditetradec-7-enoyl, n-C14:1)  (cytosol)
   Genes: pgsA

25. Phosphatidylserine syntase (n-C14:1)
   CDP-1,2-ditetradec-7-enoylglycerol + L-Serine -> CMP + H+ + Phosphatidylserine (ditetradec-7-enoyl, n-C14:1)  (cytosol)

26. Phosphatidylserine decarboxylase (n-C14:1)
   H+ + Phosphatidylserine (ditetradec-7-enoyl, n-C14:1) -> CO2 + Phosphatidylethanolamine (ditetradec-7-enoyl, n-C14:1)  (cytosol)
   Genes: WP_040665926.1

27. Phosphatidate phosphatase (n-C14:1)
   H2O + 1,2-ditetradec-7-enoyl-sn-glycerol 3-phosphate -> 1,2-Diacyl-sn-glycerol (ditetradec-7-enoyl, n-C14:1) + Phosphate  (cytosol)

28. Diacylglycerol kinase (n-C14:1)
   1,2-Diacyl-sn-glycerol (ditetradec-7-enoyl, n-C14:1) + ATP -> ADP + H+ + 1,2-ditetradec-7-enoyl-sn-glycerol 3-phosphate  (cytosol)
   Genes: WP_003775279.1

29. Acyl-(acyl carrier protein):phosphate acyltransferase (C16:0)
   H+ + Palmitoyl-ACP (n-C16:0ACP) + Phosphate -> Acyl carrier protein + Hexadecanoyl-phosphate (n-C16:0)  (cytosol)
   Genes: WP_041961288.1 or (acpP and WP_041961288.1)

30. Acyl-phosphate:glycerol-3-phosphate acyltransferase (C16:0)
   Glycerol 3-phosphate + Hexadecanoyl-phosphate (n-C16:0) -> 1-hexadecanoyl-sn-glycerol 3-phosphate + H+ + Phosphate  (cytosol)
   Genes: plsY

31. 1-hexadecanoyl-sn-glycerol 3-phosphate O-acyltransferase (n-C16:0), EC 2.3.1.51
   1-hexadecanoyl-sn-glycerol 3-phosphate + Palmitoyl-ACP (n-C16:0ACP) -> Acyl carrier protein + 1,2-dihexadecanoyl-sn-glycerol 3-phosphate  (cytosol)
   Genes: WP_003769846.1 or WP_003771004.1 or WP_003774059.1 or WP_003775107.1 or WP_041961583.1

32. CDP-diacylglycerol synthetase (n-C16:0), EC 2.7.7.41
   CTP + H+ + 1,2-dihexadecanoyl-sn-glycerol 3-phosphate -> CDP-1,2-dihexadecanoylglycerol + Diphosphate  (cytosol)
   Genes: WP_003775290.1 or WP_003775324.1

33. CDPPT160
   CDP-1,2-dihexadecanoylglycerol + Myo-Inositol -> CMP + H+ + Phosphatidyl 1D myo inositol  (cytosol)

34. Phosphatidylglycerol synthase (n-C16:0), EC 2.7.8.5
   CDP-1,2-dihexadecanoylglycerol + Glycerol 3-phosphate -> CMP + H+ + Phosphatidylglycerophosphate (dihexadecanoyl, n-C16:0)  (cytosol)
   Genes: pgsA

35. Phosphatidylglycerol phosphate phosphatase (n-C16:0), EC 3.1.3.27
   H2O + Phosphatidylglycerophosphate (dihexadecanoyl, n-C16:0) -> Phosphatidylglycerol (dihexadecanoyl, n-C16:0) + Phosphate  (cytosol)
   Genes: WP_003775438.1

36. Phosphatidylserine syntase (n-C16:0), EC 2.7.8.8
   CDP-1,2-dihexadecanoylglycerol + L-Serine -> CMP + H+ + Phosphatidylserine (dihexadecanoyl, n-C16:0)  (cytosol)
   Genes: WP_040665772.1

37. Phosphatidylserine decarboxylase (n-C16:0), EC 4.1.1.65
   H+ + Phosphatidylserine (dihexadecanoyl, n-C16:0) -> CO2 + Phosphatidylethanolamine (dihexadecanoyl, n-C16:0)  (cytosol)
   Genes: WP_040665926.1

38. Acyl-(acyl carrier protein):phosphate acyltransferase (C16:1)
   H+ + Cis-hexadec-9-enoyl-[acyl-carrier protein] (n-C16:1) + Phosphate -> Acyl carrier protein + Hexadecanoyl-phosphate (n-C16:1)  (cytosol)
   Genes: WP_041961288.1 or (acpP and WP_041961288.1)

39. Acyl-phosphate:glycerol-3-phosphate acyltransferase (C16:1)
   Glycerol 3-phosphate + Hexadecanoyl-phosphate (n-C16:1) -> 1-hexadec-9-enoyl-sn-glycerol 3-phosphate + H+ + Phosphate  (cytosol)
   Genes: plsY

40. 1-hexadec-7-enoyl-sn-glycerol 3-phosphate O-acyltransferase (n-C16:1), EC 2.3.1.51
   1-hexadec-9-enoyl-sn-glycerol 3-phosphate + Cis-hexadec-9-enoyl-[acyl-carrier protein] (n-C16:1) -> Acyl carrier protein + 1,2-dihexadec-9-enoyl-sn-glycerol 3-phosphate  (cytosol)
   Genes: WP_003769846.1 or WP_003774059.1 or WP_041961583.1

41. CDP-diacylglycerol synthetase (n-C16:1), EC 2.7.7.41
   CTP + H+ + 1,2-dihexadec-9-enoyl-sn-glycerol 3-phosphate -> CDP-1,2-dihexadec-9-enoylglycerol + Diphosphate  (cytosol)
   Genes: WP_003775290.1 or WP_003775324.1

42. Phosphatidylglycerol synthase (n-C16:1), EC 2.7.8.5
   CDP-1,2-dihexadec-9-enoylglycerol + Glycerol 3-phosphate -> CMP + H+ + Phosphatidylglycerophosphate (dihexadec-9-enoyl, n-C16:1)  (cytosol)
   Genes: pgsA

43. Phosphatidylglycerol phosphate phosphatase (n-C16:1), EC 3.1.3.27
   H2O + Phosphatidylglycerophosphate (dihexadec-9-enoyl, n-C16:1) -> Phosphatidylglycerol (dihexadec-9-enoyl, n-C16:1) + Phosphate  (cytosol)
   Genes: WP_003775438.1

44. Phosphatidylserine syntase (n-C16:1), EC 2.7.8.8
   CDP-1,2-dihexadec-9-enoylglycerol + L-Serine -> CMP + H+ + Phosphatidylserine (dihexadec-9-enoyl, n-C16:1)  (cytosol)
   Genes: WP_040665772.1

45. Phosphatidylserine decarboxylase (n-C16:1), EC 4.1.1.65
   H+ + Phosphatidylserine (dihexadec-9-enoyl, n-C16:1) -> CO2 + Phosphatidylethanolamine (dihexadec-9enoyl, n-C16:1)  (cytosol)
   Genes: WP_040665926.1

46. Acyl-(acyl carrier protein):phosphate acyltransferase (C18:0)
   H+ + Octadecanoyl-ACP (n-C18:0ACP) + Phosphate -> Acyl carrier protein + Octadecanoyl-phosphate (n-C18:0)  (cytosol)
   Genes: WP_041961288.1 or (acpP and WP_041961288.1)

47. Acyl-phosphate:glycerol-3-phosphate acyltransferase (C18:0)
   Glycerol 3-phosphate + Octadecanoyl-phosphate (n-C18:0) -> 1-octadecanoyl-sn-glycerol 3-phosphate + H+ + Phosphate  (cytosol)
   Genes: plsY

48. 1-octadecanoyl-sn-glycerol 3-phosphate O-acyltransferase (n-C18:0), EC 2.3.1.51
   1-octadecanoyl-sn-glycerol 3-phosphate + Octadecanoyl-ACP (n-C18:0ACP) -> Acyl carrier protein + 1,2-dioctadecanoyl-sn-glycerol 3-phosphate  (cytosol)
   Genes: WP_003769846.1 or WP_003774059.1 or WP_041961583.1

49. CDP-diacylglycerol synthetase (n-C18:0), EC 2.7.7.41
   CTP + H+ + 1,2-dioctadecanoyl-sn-glycerol 3-phosphate -> CDP-1,2-dioctadecanoylglycerol + Diphosphate  (cytosol)
   Genes: WP_003775290.1 or WP_003775324.1

50. Phosphatidylglycerol synthase (n-C18:0), EC 2.7.8.5
   CDP-1,2-dioctadecanoylglycerol + Glycerol 3-phosphate -> CMP + H+ + Phosphatidylglycerophosphate (dioctadecanoyl, n-C18:0)  (cytosol)
   Genes: pgsA

51. Phosphatidylglycerol phosphate phosphatase (n-C18:0), EC 3.1.3.27
   H2O + Phosphatidylglycerophosphate (dioctadecanoyl, n-C18:0) -> Phosphatidylglycerol (dioctadecanoyl, n-C18:0) + Phosphate  (cytosol)
   Genes: WP_003775438.1

52. Phosphatidylserine syntase (n-C18:0), EC 2.7.8.8
   CDP-1,2-dioctadecanoylglycerol + L-Serine -> CMP + H+ + Phosphatidylserine (dioctadecanoyl, n-C18:0)  (cytosol)
   Genes: WP_040665772.1

53. Phosphatidylserine decarboxylase (n-C18:0), EC 4.1.1.65
   H+ + Phosphatidylserine (dioctadecanoyl, n-C18:0) -> CO2 + Phosphatidylethanolamine (dioctadecanoyl, n-C18:0)  (cytosol)
   Genes: WP_040665926.1

54. Phosphatidate phosphatase (n-C18:0)
   H2O + 1,2-dioctadecanoyl-sn-glycerol 3-phosphate -> 1,2-Diacyl-sn-glycerol (dioctadecanoyl, n-C18:0) + Phosphate  (cytosol)

55. Diacylglycerol kinase (n-C18:0)
   1,2-Diacyl-sn-glycerol (dioctadecanoyl, n-C18:0) + ATP -> ADP + H+ + 1,2-dioctadecanoyl-sn-glycerol 3-phosphate  (cytosol)
   Genes: WP_003775279.1

56. Acyl-(acyl carrier protein):phosphate acyltransferase (C18:1)
   H+ + Cis-octadec-11-enoyl-[acyl-carrier protein] (n-C18:1) + Phosphate -> Acyl carrier protein + Octadecanoyl-phosphate (n-C18:1)  (cytosol)
   Genes: WP_041961288.1 or (acpP and WP_041961288.1)

57. Acyl-phosphate:glycerol-3-phosphate acyltransferase (C18:1)
   Glycerol 3-phosphate + Octadecanoyl-phosphate (n-C18:1) -> 1-octadec-11-enoyl-sn-glycerol 3-phosphate + H+ + Phosphate  (cytosol)
   Genes: plsY

58. 1-octadec-7-enoyl-sn-glycerol 3-phosphate O-acyltransferase (n-C18:1), EC 2.3.1.51
   1-octadec-11-enoyl-sn-glycerol 3-phosphate + Cis-octadec-11-enoyl-[acyl-carrier protein] (n-C18:1) -> Acyl carrier protein + 1,2-dioctadec-11-enoyl-sn-glycerol 3-phosphate  (cytosol)
   Genes: WP_003769846.1 or WP_003774059.1 or WP_041961583.1

59. CDP-diacylglycerol synthetase (n-C18:1), EC 2.7.7.41
   CTP + H+ + 1,2-dioctadec-11-enoyl-sn-glycerol 3-phosphate -> CDP-1,2-dioctadec-11-enoylglycerol + Diphosphate  (cytosol)
   Genes: WP_003775290.1 or WP_003775324.1

60. Phosphatidylglycerol synthase (n-C18:1), EC 2.7.8.5
   CDP-1,2-dioctadec-11-enoylglycerol + Glycerol 3-phosphate -> CMP + H+ + Phosphatidylglycerophosphate (dioctadec-11-enoyl, n-C18:1)  (cytosol)
   Genes: pgsA

61. Phosphatidylglycerol phosphate phosphatase (n-C18:1), EC 3.1.3.27
   H2O + Phosphatidylglycerophosphate (dioctadec-11-enoyl, n-C18:1) -> Phosphatidylglycerol (dioctadec-11-enoyl, n-C18:1) + Phosphate  (cytosol)
   Genes: WP_003775438.1

62. Phosphatidylserine syntase (n-C18:1), EC 2.7.8.8
   CDP-1,2-dioctadec-11-enoylglycerol + L-Serine -> CMP + H+ + Phosphatidylserine (dioctadec-11-enoyl, n-C18:1)  (cytosol)
   Genes: WP_040665772.1

63. Phosphatidylserine decarboxylase (n-C18:1), EC 4.1.1.65
   H+ + Phosphatidylserine (dioctadec-11-enoyl, n-C18:1) -> CO2 + Phosphatidylethanolamine (dioctadec-11-enoyl, n-C18:1)  (cytosol)
   Genes: WP_040665926.1

64. Diacylglycerol kinase (n-C16:0), EC 2.7.1.107
   1,2-Diacyl-sn-glycerol (dihexadecanoyl, n-C16:0) + ATP -> ADP + H+ + 1,2-dihexadecanoyl-sn-glycerol 3-phosphate  (cytosol)
   Genes: WP_003775279.1

65. Diacylglycerol kinase (n-C16:1)
   1,2-Diacyl-sn-glycerol (dihexadec-9-enoyl, n-C16:1) + ATP -> ADP + H+ + 1,2-dihexadec-9-enoyl-sn-glycerol 3-phosphate  (cytosol)
   Genes: WP_003775279.1

66. Diacylglycerol kinase (n-C18:1)
   1,2-Diacyl-sn-glycerol (dioctadec-11-enoyl, n-C18:1) + ATP -> ADP + H+ + 1,2-dioctadec-11-enoyl-sn-glycerol 3-phosphate  (cytosol)
   Genes: WP_003775279.1

67. Lysophospholipase L2 (2-acylglycerophosphoglycerol, n-C12:0)
   2-Acyl-sn-glycero-3-phosphoglycerol (n-C12:0) + H2O -> Dodecanoate (n-C12:0) + Glycerophosphoglycerol + H+  (cytosol)
   Genes: WP_040665817.1

68. 2-acyl-glycerophospho-ethanolamine acyltransferase (n-C12:0)
   2-Acyl-sn-glycero-3-phosphoethanolamine (n-C12:0) + ATP + Dodecanoate (n-C12:0) -> AMP + Phosphatidylethanolamine (didodecanoyl, n-C12:0) + Diphosphate  (cytosol)
   Genes: WP_003774623.1 or WP_041961308.1

69. 2-acyl-glycerophospho-glycerol acyltransferase (n-C12:0)
   2-Acyl-sn-glycero-3-phosphoglycerol (n-C12:0) + ATP + Dodecanoate (n-C12:0) -> AMP + Phosphatidylglycerol (didodecanoyl, n-C12:0) + Diphosphate  (cytosol)
   Genes: WP_003774623.1 or WP_041961308.1

70. Glycerophosphodiester phosphodiesterase (Glycerophosphoglycerol), EC 3.1.4.46
   Glycerophosphoglycerol + H2O -> Glycerol + Glycerol 3-phosphate + H+  (cytosol)

71. Glycerol-3-phosphate acyltransferase (C12:0), EC 2.3.1.15
   Dodecanoyl-ACP (n-C12:0ACP) + Glycerol 3-phosphate -> 1-dodecanoyl-sn-glycerol 3-phosphate + Acyl carrier protein  (cytosol)
   Genes: WP_041961288.1

72. Glycerol-3-phosphate acyltransferase (C14:0), EC 2.3.1.15
   Glycerol 3-phosphate + Myristoyl-ACP (n-C14:0ACP) -> 1-tetradecanoyl-sn-glycerol 3-phosphate + Acyl carrier protein  (cytosol)
   Genes: WP_041961288.1

73. Glycerol-3-phosphate acyltransferase (C16:0), EC 2.3.1.15
   Glycerol 3-phosphate + Palmitoyl-ACP (n-C16:0ACP) -> 1-hexadecanoyl-sn-glycerol 3-phosphate + Acyl carrier protein  (cytosol)
   Genes: WP_041961288.1

74. Glycerol-3-phosphate acyltransferase (C16:1), EC 2.3.1.15
   Glycerol 3-phosphate + Cis-hexadec-9-enoyl-[acyl-carrier protein] (n-C16:1) -> 1-hexadec-9-enoyl-sn-glycerol 3-phosphate + Acyl carrier protein  (cytosol)
   Genes: WP_041961288.1

75. Glycerol-3-phosphate acyltransferase (C18:0), EC 2.3.1.15
   Glycerol 3-phosphate + Octadecanoyl-ACP (n-C18:0ACP) -> 1-octadecanoyl-sn-glycerol 3-phosphate + Acyl carrier protein  (cytosol)
   Genes: WP_041961288.1

76. Glycerol-3-phosphate acyltransferase (C18:1), EC 2.3.1.15
   Glycerol 3-phosphate + Cis-octadec-11-enoyl-[acyl-carrier protein] (n-C18:1) -> 1-octadec-11-enoyl-sn-glycerol 3-phosphate + Acyl carrier protein  (cytosol)
   Genes: WP_041961288.1

77. Glycerol-3-phosphate dehydrogenase (NAD), EC 1.1.1.94
   Glycerol 3-phosphate + Nicotinamide adenine dinucleotide <-> Dihydroxyacetone phosphate + H+ + Nicotinamide adenine dinucleotide - reduced  (cytosol)
   Genes: WP_003769465.1

78. Glycerol-3-phosphate dehydrogenase (NADP), EC 1.1.1.94
   Dihydroxyacetone phosphate + H+ + Nicotinamide adenine dinucleotide phosphate - reduced -> Glycerol 3-phosphate + Nicotinamide adenine dinucleotide phosphate  (cytosol)
   Genes: WP_003769465.1

79. Lysophospholipase L2 (2-acylglycerophosphoglycerol, n-C14:0)
   2-Acyl-sn-glycero-3-phosphoglycerol (n-C14:0) + H2O -> Glycerophosphoglycerol + H+ + Tetradecanoate (n-C14:0)  (cytosol)
   Genes: WP_040665817.1

80. 2-acyl-glycerophospho-ethanolamine acyltransferase (n-C14:0)
   2-Acyl-sn-glycero-3-phosphoethanolamine (n-C14:0) + ATP + Tetradecanoate (n-C14:0) -> AMP + Phosphatidylethanolamine (ditetradecanoyl, n-C14:0) + Diphosphate  (cytosol)
   Genes: WP_003774623.1 or WP_041961308.1

81. 2-acyl-glycerophospho-glycerol acyltransferase (n-C14:0)
   2-Acyl-sn-glycero-3-phosphoglycerol (n-C14:0) + ATP + Tetradecanoate (n-C14:0) -> AMP + Phosphatidylglycerol (ditetradecanoyl, n-C14:0) + Diphosphate  (cytosol)
   Genes: WP_003774623.1 or WP_041961308.1

82. Lysophospholipase L2 (2-acylglycerophosphoglycerol, n-C14:1)
   2-Acyl-sn-glycero-3-phosphoglycerol (n-C14:1) + H2O -> Glycerophosphoglycerol + H+ + Tetradecenoate (n-C14:1)  (cytosol)
   Genes: WP_040665817.1

83. 2-acyl-glycerophospho-ethanolamine acyltransferase (n-C14:1)
   2-Acyl-sn-glycero-3-phosphoethanolamine (n-C14:1) + ATP + Tetradecenoate (n-C14:1) -> AMP + Phosphatidylethanolamine (ditetradec-7-enoyl, n-C14:1) + Diphosphate  (cytosol)
   Genes: WP_003774623.1 or WP_041961308.1

84. 2-acyl-glycerophospho-glycerol acyltransferase (n-C14:1)
   2-Acyl-sn-glycero-3-phosphoglycerol (n-C14:1) + ATP + Tetradecenoate (n-C14:1) -> AMP + Phosphatidylglycerol (ditetradec-7-enoyl, n-C14:1) + Diphosphate  (cytosol)
   Genes: WP_003774623.1 or WP_041961308.1

85. Lysophospholipase L2 (2-acylglycerophosphoglycerol, n-C16:0)
   2-Acyl-sn-glycero-3-phosphoglycerol (n-C16:0) + H2O -> Glycerophosphoglycerol + H+ + Hexadecanoate (n-C16:0)  (cytosol)
   Genes: WP_040665817.1

86. 2-acyl-glycerophospho-ethanolamine acyltransferase (n-C16:0), EC 2.3.1.40
   2-Acyl-sn-glycero-3-phosphoethanolamine (n-C16:0) + ATP + Hexadecanoate (n-C16:0) -> AMP + Phosphatidylethanolamine (dihexadecanoyl, n-C16:0) + Diphosphate  (cytosol)
   Genes: WP_003774623.1 or WP_041961308.1

87. 2-acyl-glycerophospho-glycerol acyltransferase (n-C16:0)
   2-Acyl-sn-glycero-3-phosphoglycerol (n-C16:0) + ATP + Hexadecanoate (n-C16:0) -> AMP + Phosphatidylglycerol (dihexadecanoyl, n-C16:0) + Diphosphate  (cytosol)
   Genes: WP_003774623.1 or WP_041961308.1

88. Lysophospholipase L2 (2-acylglycerophosphoglycerol, n-C16:1)
   2-Acyl-sn-glycero-3-phosphoglycerol (n-C16:1) + H2O -> Glycerophosphoglycerol + H+ + Hexadecenoate (n-C16:1)  (cytosol)
   Genes: WP_040665817.1

89. 2-acyl-glycerophospho-ethanolamine acyltransferase (n-C16:1)
   2-Acyl-sn-glycero-3-phosphoethanolamine (n-C16:1) + ATP + Hexadecenoate (n-C16:1) -> AMP + Phosphatidylethanolamine (dihexadec-9enoyl, n-C16:1) + Diphosphate  (cytosol)
   Genes: WP_003774623.1 or WP_041961308.1

90. 2-acyl-glycerophospho-glycerol acyltransferase (n-C16:1)
   2-Acyl-sn-glycero-3-phosphoglycerol (n-C16:1) + ATP + Hexadecenoate (n-C16:1) -> AMP + Phosphatidylglycerol (dihexadec-9-enoyl, n-C16:1) + Diphosphate  (cytosol)
   Genes: WP_003774623.1 or WP_041961308.1

91. Lysophospholipase L2 (2-acylglycerophosphoglycerol, n-C18:0)
   2-Acyl-sn-glycero-3-phosphoglycerol (n-C18:0) + H2O -> Glycerophosphoglycerol + H+ + Octadecanoate (n-C18:0)  (cytosol)
   Genes: WP_040665817.1

92. 2-acyl-glycerophospho-ethanolamine acyltransferase (n-C18:0), EC 2.3.1.40
   2-Acyl-sn-glycero-3-phosphoethanolamine (n-C18:0) + ATP + Octadecanoate (n-C18:0) -> AMP + Phosphatidylethanolamine (dioctadecanoyl, n-C18:0) + Diphosphate  (cytosol)
   Genes: WP_003774623.1 or WP_041961308.1

93. 2-acyl-glycerophospho-glycerol acyltransferase (n-C18:0)
   2-Acyl-sn-glycero-3-phosphoglycerol (n-C18:0) + ATP + Octadecanoate (n-C18:0) -> AMP + Phosphatidylglycerol (dioctadecanoyl, n-C18:0) + Diphosphate  (cytosol)
   Genes: WP_003774623.1 or WP_041961308.1

94. Lysophospholipase L2 (2-acylglycerophosphoglycerol, n-C18:1)
   2-Acyl-sn-glycero-3-phosphoglycerol (n-C18:1) + H2O -> Glycerophosphoglycerol + H+ + Octadecenoate (n-C18:1)  (cytosol)
   Genes: WP_040665817.1

95. 2-acyl-glycerophospho-ethanolamine acyltransferase (n-C18:1)
   2-Acyl-sn-glycero-3-phosphoethanolamine (n-C18:1) + ATP + Octadecenoate (n-C18:1) -> AMP + Phosphatidylethanolamine (dioctadec-11-enoyl, n-C18:1) + Diphosphate  (cytosol)
   Genes: WP_003774623.1 or WP_041961308.1

96. 2-acyl-glycerophospho-glycerol acyltransferase (n-C18:1)
   2-Acyl-sn-glycero-3-phosphoglycerol (n-C18:1) + ATP + Octadecenoate (n-C18:1) -> AMP + Phosphatidylglycerol (dioctadec-11-enoyl, n-C18:1) + Diphosphate  (cytosol)
   Genes: WP_003774623.1 or WP_041961308.1

97. Phosphatidylglycerol phosphate phosphatase (periplasm, n-C14:0), EC 3.1.3.27
   H2O + Phosphatidylglycerophosphate (didodecanoyl, n-C12:0) -> Phosphatidylglycerol (didodecanoyl, n-C12:0) + Phosphate  (periplasm)
   Genes: WP_003775438.1

98. Phospholipase A1 (phosphatidylglycerol, n-C12:0) (periplasm)
   H2O + Phosphatidylglycerol (didodecanoyl, n-C12:0) -> 2-Acyl-sn-glycero-3-phosphoglycerol (n-C12:0) + Dodecanoate (n-C12:0) + H+  (periplasm)
   Genes: WP_003774186.1

99. Phospholipase A2 (phosphatidylglycerol, n-C12:0) (periplasm)
   H2O + Phosphatidylglycerol (didodecanoyl, n-C12:0) -> 1-Acyl-sn-glycero-3-phosphoglycerol (n-C12:0) + Dodecanoate (n-C12:0) + H+  (periplasm)
   Genes: WP_003774186.1

100. Lysophospholipase L1 (2-acylglycerophosphoglycerol, n-C12:0) (periplasm)
   1-Acyl-sn-glycero-3-phosphoglycerol (n-C12:0) + H2O -> Dodecanoate (n-C12:0) + Glycerophosphoglycerol + H+  (periplasm)
   Genes: WP_040665717.1

101. Glycerophosphodiester phosphodiesterase (Glycerophosphoglycerol), EC 3.1.4.46
   Glycerophosphoglycerol + H2O -> Glycerol + Glycerol 3-phosphate + H+  (periplasm)

102. Phosphatidylglycerol phosphate phosphatase (periplasm, n-C14:0)
   H2O + Phosphatidylglycerophosphate (ditetradecanoyl, n-C14:0) -> Phosphatidylglycerol (ditetradecanoyl, n-C14:0) + Phosphate  (periplasm)

103. Phospholipase A1 (phosphatidylglycerol, n-C14:0) (periplasm)
   H2O + Phosphatidylglycerol (ditetradecanoyl, n-C14:0) -> 2-Acyl-sn-glycero-3-phosphoglycerol (n-C14:0) + H+ + Tetradecanoate (n-C14:0)  (periplasm)
   Genes: WP_003774186.1

104. Phospholipase A2 (phosphatidylglycerol, n-C14:0) (periplasm)
   H2O + Phosphatidylglycerol (ditetradecanoyl, n-C14:0) -> 1-Acyl-sn-glycero-3-phosphoglycerol (n-C14:0) + H+ + Tetradecanoate (n-C14:0)  (periplasm)
   Genes: WP_003774186.1

105. Lysophospholipase L1 (2-acylglycerophosphoglycerol, n-C14:0) (periplasm)
   1-Acyl-sn-glycero-3-phosphoglycerol (n-C14:0) + H2O -> Glycerophosphoglycerol + H+ + Tetradecanoate (n-C14:0)  (periplasm)
   Genes: WP_040665717.1

106. Phosphatidylglycerol phosphate phosphatase (periplasm, n-C14:1)
   H2O + Phosphatidylglycerophosphate (ditetradec-7-enoyl, n-C14:1) -> Phosphatidylglycerol (ditetradec-7-enoyl, n-C14:1) + Phosphate  (periplasm)

107. Phospholipase A1 (phosphatidylglycerol, n-C14:1) (periplasm)
   H2O + Phosphatidylglycerol (ditetradec-7-enoyl, n-C14:1) -> 2-Acyl-sn-glycero-3-phosphoglycerol (n-C14:1) + H+ + Tetradecenoate (n-C14:1)  (periplasm)
   Genes: WP_003774186.1

108. Phospholipase A2 (phosphatidylglycerol, n-C14:1) (periplasm)
   H2O + Phosphatidylglycerol (ditetradec-7-enoyl, n-C14:1) -> 1-Acyl-sn-glycero-3-phosphoglycerol (n-C14:1) + H+ + Tetradecenoate (n-C14:1)  (periplasm)
   Genes: WP_003774186.1

109. Lysophospholipase L1 (2-acylglycerophosphoglycerol, n-C14:1) (periplasm)
   1-Acyl-sn-glycero-3-phosphoglycerol (n-C14:1) + H2O -> Glycerophosphoglycerol + H+ + Tetradecenoate (n-C14:1)  (periplasm)
   Genes: WP_040665717.1

110. Phosphatidylglycerol phosphate phosphatase (periplasm, n-C16:0), EC 3.1.3.27
   H2O + Phosphatidylglycerophosphate (dihexadecanoyl, n-C16:0) -> Phosphatidylglycerol (dihexadecanoyl, n-C16:0) + Phosphate  (periplasm)
   Genes: WP_003775438.1

111. Phospholipase A1 (phosphatidylglycerol, n-C16:0) (periplasm)
   H2O + Phosphatidylglycerol (dihexadecanoyl, n-C16:0) -> 2-Acyl-sn-glycero-3-phosphoglycerol (n-C16:0) + H+ + Hexadecanoate (n-C16:0)  (periplasm)
   Genes: WP_003774186.1

112. Phospholipase A2 (phosphatidylglycerol, n-C16:0) (periplasm)
   H2O + Phosphatidylglycerol (dihexadecanoyl, n-C16:0) -> 1-Acyl-sn-glycero-3-phosphoglycerol (n-C16:0) + H+ + Hexadecanoate (n-C16:0)  (periplasm)
   Genes: WP_003774186.1

113. Lysophospholipase L1 (2-acylglycerophosphoglycerol, n-C16:0) (periplasm)
   1-Acyl-sn-glycero-3-phosphoglycerol (n-C16:0) + H2O -> Glycerophosphoglycerol + H+ + Hexadecanoate (n-C16:0)  (periplasm)
   Genes: WP_040665717.1

114. Phosphatidylglycerol phosphate phosphatase (periplasm, n-C16:1), EC 3.1.3.27
   H2O + Phosphatidylglycerophosphate (dihexadec-9-enoyl, n-C16:1) -> Phosphatidylglycerol (dihexadec-9-enoyl, n-C16:1) + Phosphate  (periplasm)
   Genes: WP_003775438.1

115. Phospholipase A1 (phosphatidylglycerol, n-C16:1) (periplasm)
   H2O + Phosphatidylglycerol (dihexadec-9-enoyl, n-C16:1) -> 2-Acyl-sn-glycero-3-phosphoglycerol (n-C16:1) + H+ + Hexadecenoate (n-C16:1)  (periplasm)
   Genes: WP_003774186.1

116. Phospholipase A2 (phosphatidylglycerol, n-C16:1) (periplasm)
   H2O + Phosphatidylglycerol (dihexadec-9-enoyl, n-C16:1) -> 1-Acyl-sn-glycero-3-phosphoglycerol (n-C16:1) + H+ + Hexadecenoate (n-C16:1)  (periplasm)
   Genes: WP_003774186.1

117. Lysophospholipase L1 (2-acylglycerophosphoglycerol, n-C16:1) (periplasm)
   1-Acyl-sn-glycero-3-phosphoglycerol (n-C16:1) + H2O -> Glycerophosphoglycerol + H+ + Hexadecenoate (n-C16:1)  (periplasm)
   Genes: WP_040665717.1

118. Phosphatidylglycerol phosphate phosphatase (periplasm, n-C18:0), EC 3.1.3.27
   H2O + Phosphatidylglycerophosphate (dioctadecanoyl, n-C18:0) -> Phosphatidylglycerol (dioctadecanoyl, n-C18:0) + Phosphate  (periplasm)
   Genes: WP_003775438.1

119. Phospholipase A1 (phosphatidylglycerol, n-C18:0) (periplasm)
   H2O + Phosphatidylglycerol (dioctadecanoyl, n-C18:0) -> 2-Acyl-sn-glycero-3-phosphoglycerol (n-C18:0) + H+ + Octadecanoate (n-C18:0)  (periplasm)
   Genes: WP_003774186.1

120. Phospholipase A2 (phosphatidylglycerol, n-C18:0) (periplasm)
   H2O + Phosphatidylglycerol (dioctadecanoyl, n-C18:0) -> 1-Acyl-sn-glycero-3-phosphoglycerol (n-C18:0) + H+ + Octadecanoate (n-C18:0)  (periplasm)
   Genes: WP_003774186.1

121. Lysophospholipase L1 (2-acylglycerophosphoglycerol, n-C18:0) (periplasm)
   1-Acyl-sn-glycero-3-phosphoglycerol (n-C18:0) + H2O -> Glycerophosphoglycerol + H+ + Octadecanoate (n-C18:0)  (periplasm)
   Genes: WP_040665717.1

122. Phosphatidylglycerol phosphate phosphatase (periplasm, n-C18:1), EC 3.1.3.27
   H2O + Phosphatidylglycerophosphate (dioctadec-11-enoyl, n-C18:1) -> Phosphatidylglycerol (dioctadec-11-enoyl, n-C18:1) + Phosphate  (periplasm)
   Genes: WP_003775438.1

123. Phospholipase A1 (phosphatidylglycerol, n-C18:1) (periplasm)
   H2O + Phosphatidylglycerol (dioctadec-11-enoyl, n-C18:1) -> 2-Acyl-sn-glycero-3-phosphoglycerol (n-C18:1) + H+ + Octadecenoate (n-C18:1)  (periplasm)
   Genes: WP_003774186.1

124. Phospholipase A2 (phosphatidylglycerol, n-C18:1) (periplasm)
   H2O + Phosphatidylglycerol (dioctadec-11-enoyl, n-C18:1) -> 1-Acyl-sn-glycero-3-phosphoglycerol (n-C18:1) + H+ + Octadecenoate (n-C18:1)  (periplasm)
   Genes: WP_003774186.1

125. Lysophospholipase L1 (2-acylglycerophosphoglycerol, n-C18:1) (periplasm)
   1-Acyl-sn-glycero-3-phosphoglycerol (n-C18:1) + H2O -> Glycerophosphoglycerol + H+ + Octadecenoate (n-C18:1)  (periplasm)
   Genes: WP_040665717.1

126. Phospholipase A1 (phosphatidylethanolamine, n-C12:0) (periplasm)
   H2O + Phosphatidylethanolamine (didodecanoyl, n-C12:0) -> 2-Acyl-sn-glycero-3-phosphoethanolamine (n-C12:0) + Dodecanoate (n-C12:0) + H+  (periplasm)
   Genes: WP_003774186.1

127. Phospholipase A1 (phosphatidylethanolamine, n-C14:0) (periplasm)
   H2O + Phosphatidylethanolamine (ditetradecanoyl, n-C14:0) -> 2-Acyl-sn-glycero-3-phosphoethanolamine (n-C14:0) + H+ + Tetradecanoate (n-C14:0)  (periplasm)
   Genes: WP_003774186.1

128. Phospholipase A1 (phosphatidylethanolamine, n-C14:1) (periplasm)
   H2O + Phosphatidylethanolamine (ditetradec-7-enoyl, n-C14:1) -> 2-Acyl-sn-glycero-3-phosphoethanolamine (n-C14:1) + H+ + Tetradecenoate (n-C14:1)  (periplasm)
   Genes: WP_003774186.1

129. Phospholipase A1 (phosphatidylethanolamine, n-C16:0) (periplasm), EC 3.1.1.32
   H2O + Phosphatidylethanolamine (dihexadecanoyl, n-C16:0) -> 2-Acyl-sn-glycero-3-phosphoethanolamine (n-C16:0) + H+ + Hexadecanoate (n-C16:0)  (periplasm)
   Genes: WP_003774186.1

130. Phospholipase A1 (phosphatidylethanolamine, n-C16:1) (periplasm)
   H2O + Phosphatidylethanolamine (dihexadec-9enoyl, n-C16:1) -> 2-Acyl-sn-glycero-3-phosphoethanolamine (n-C16:1) + H+ + Hexadecenoate (n-C16:1)  (periplasm)
   Genes: WP_003774186.1

131. Phospholipase A1 (phosphatidylethanolamine, n-C18:0) (periplasm), EC 3.1.1.32
   H2O + Phosphatidylethanolamine (dioctadecanoyl, n-C18:0) -> 2-Acyl-sn-glycero-3-phosphoethanolamine (n-C18:0) + H+ + Octadecanoate (n-C18:0)  (periplasm)
   Genes: WP_003774186.1

132. Phospholipase A1 (phosphatidylethanolamine, n-C18:1) (periplasm)
   H2O + Phosphatidylethanolamine (dioctadec-11-enoyl, n-C18:1) -> 2-Acyl-sn-glycero-3-phosphoethanolamine (n-C18:1) + H+ + Octadecenoate (n-C18:1)  (periplasm)
   Genes: WP_003774186.1

133. Phospholipase A2 (phosphatidate, n-C12:0) (periplasm), EC 3.1.1.4
   H2O + 1,2-didodecanoyl-sn-glycerol 3-phosphate -> 1-dodecanoyl-sn-glycerol 3-phosphate + Dodecanoate (n-C12:0) + H+  (periplasm)
   Genes: WP_003774186.1

134. Lysophospholipase L1 (2-acylglycerophosphotidate, n-C12:0) (periplasm), EC 3.1.1.5
   1-dodecanoyl-sn-glycerol 3-phosphate + H2O -> Dodecanoate (n-C12:0) + Glycerol 3-phosphate + H+  (periplasm)
   Genes: WP_040665717.1

135. Phospholipase A2 (phosphatidate, n-C14:0) (periplasm), EC 3.1.1.4
   H2O + 1,2-ditetradecanoyl-sn-glycerol 3-phosphate -> 1-tetradecanoyl-sn-glycerol 3-phosphate + H+ + Tetradecanoate (n-C14:0)  (periplasm)
   Genes: WP_003774186.1

136. Lysophospholipase L1 (2-acylglycerophosphotidate, n-C14:0) (periplasm), EC 3.1.1.5
   1-tetradecanoyl-sn-glycerol 3-phosphate + H2O -> Glycerol 3-phosphate + H+ + Tetradecanoate (n-C14:0)  (periplasm)
   Genes: WP_040665717.1

137. Phospholipase A2 (phosphatidate, n-C14:1) (periplasm), EC 3.1.1.4
   H2O + 1,2-ditetradec-7-enoyl-sn-glycerol 3-phosphate -> 1-tetradec-7-enoyl-sn-glycerol 3-phosphate + H+ + Tetradecenoate (n-C14:1)  (periplasm)
   Genes: WP_003774186.1

138. Lysophospholipase L1 (2-acylglycerophosphotidate, n-C14:1) (periplasm), EC 3.1.1.5
   1-tetradec-7-enoyl-sn-glycerol 3-phosphate + H2O -> Glycerol 3-phosphate + H+ + Tetradecenoate (n-C14:1)  (periplasm)
   Genes: WP_040665717.1

139. Phospholipase A2 (phosphatidate, n-C16:0) (periplasm), EC 3.1.1.4
   H2O + 1,2-dihexadecanoyl-sn-glycerol 3-phosphate -> 1-hexadecanoyl-sn-glycerol 3-phosphate + H+ + Hexadecanoate (n-C16:0)  (periplasm)
   Genes: WP_003774186.1

140. Lysophospholipase L1 (2-acylglycerophosphotidate, n-C16:0) (periplasm), EC 3.1.1.5
   1-hexadecanoyl-sn-glycerol 3-phosphate + H2O -> Glycerol 3-phosphate + H+ + Hexadecanoate (n-C16:0)  (periplasm)
   Genes: WP_040665717.1

141. Phospholipase A2 (phosphatidate, n-C16:1) (periplasm)
   H2O + 1,2-dihexadec-9-enoyl-sn-glycerol 3-phosphate -> 1-hexadec-9-enoyl-sn-glycerol 3-phosphate + H+ + Hexadecenoate (n-C16:1)  (periplasm)
   Genes: WP_003774186.1

142. Lysophospholipase L1 (2-acylglycerophosphotidate, n-C16:1) (periplasm)
   1-hexadec-9-enoyl-sn-glycerol 3-phosphate + H2O -> Glycerol 3-phosphate + H+ + Hexadecenoate (n-C16:1)  (periplasm)
   Genes: WP_040665717.1

143. Phospholipase A2 (phosphatidate, n-C18:0) (periplasm), EC 3.1.1.4
   H2O + 1,2-dioctadecanoyl-sn-glycerol 3-phosphate -> 1-octadecanoyl-sn-glycerol 3-phosphate + H+ + Octadecanoate (n-C18:0)  (periplasm)
   Genes: WP_003774186.1

144. Lysophospholipase L1 (2-acylglycerophosphotidate, n-C18:0) (periplasm), EC 3.1.1.5
   1-octadecanoyl-sn-glycerol 3-phosphate + H2O -> Glycerol 3-phosphate + H+ + Octadecanoate (n-C18:0)  (periplasm)
   Genes: WP_040665717.1

145. Phospholipase A2 (phosphatidate, n-C18:1) (periplasm)
   H2O + 1,2-dioctadec-11-enoyl-sn-glycerol 3-phosphate -> 1-octadec-11-enoyl-sn-glycerol 3-phosphate + H+ + Octadecenoate (n-C18:1)  (periplasm)
   Genes: WP_003774186.1

146. Lysophospholipase L1 (2-acylglycerophosphotidate, n-C18:1) (periplasm)
   1-octadec-11-enoyl-sn-glycerol 3-phosphate + H2O -> Glycerol 3-phosphate + H+ + Octadecenoate (n-C18:1)  (periplasm)
   Genes: WP_040665717.1

147. Phospholipase A2 (phosphatidylethanolamine, n-C12:0) (periplasm)
   H2O + Phosphatidylethanolamine (didodecanoyl, n-C12:0) -> 1-Acyl-sn-glycero-3-phosphoethanolamine (n-C12:0) + Dodecanoate (n-C12:0) + H+  (periplasm)
   Genes: WP_003774186.1

148. Lysophospholipase L1 (2-acylglycerophosphoethanolamine, n-C12:0) (periplasm)
   1-Acyl-sn-glycero-3-phosphoethanolamine (n-C12:0) + H2O -> Dodecanoate (n-C12:0) + Sn-Glycero-3-phosphoethanolamine + H+  (periplasm)
   Genes: WP_040665717.1

149. Phospholipase A2 (phosphatidylethanolamine, n-C14:0) (periplasm)
   H2O + Phosphatidylethanolamine (ditetradecanoyl, n-C14:0) -> 1-Acyl-sn-glycero-3-phosphoethanolamine (n-C14:0) + H+ + Tetradecanoate (n-C14:0)  (periplasm)
   Genes: WP_003774186.1

150. Lysophospholipase L1 (2-acylglycerophosphoethanolamine, n-C14:0) (periplasm)
   1-Acyl-sn-glycero-3-phosphoethanolamine (n-C14:0) + H2O -> Sn-Glycero-3-phosphoethanolamine + H+ + Tetradecanoate (n-C14:0)  (periplasm)
   Genes: WP_040665717.1

151. Phospholipase A2 (phosphatidylethanolamine, n-C14:1) (periplasm)
   H2O + Phosphatidylethanolamine (ditetradec-7-enoyl, n-C14:1) -> 1-Acyl-sn-glycero-3-phosphoethanolamine (n-C14:1) + H+ + Tetradecenoate (n-C14:1)  (periplasm)
   Genes: WP_003774186.1

152. Lysophospholipase L1 (2-acylglycerophosphoethanolamine, n-C14:1) (periplasm)
   1-Acyl-sn-glycero-3-phosphoethanolamine (n-C14:1) + H2O -> Sn-Glycero-3-phosphoethanolamine + H+ + Tetradecenoate (n-C14:1)  (periplasm)
   Genes: WP_040665717.1

153. Phospholipase A2 (phosphatidylethanolamine, n-C16:0) (periplasm)
   H2O + Phosphatidylethanolamine (dihexadecanoyl, n-C16:0) -> 1-Acyl-sn-glycero-3-phosphoethanolamine (n-C16:0) + H+ + Hexadecanoate (n-C16:0)  (periplasm)
   Genes: WP_003774186.1

154. Lysophospholipase L1 (2-acylglycerophosphoethanolamine, n-C16:0) (periplasm)
   1-Acyl-sn-glycero-3-phosphoethanolamine (n-C16:0) + H2O -> Sn-Glycero-3-phosphoethanolamine + H+ + Hexadecanoate (n-C16:0)  (periplasm)
   Genes: WP_040665717.1

155. Phospholipase A2 (phosphatidylethanolamine, n-C16:1) (periplasm)
   H2O + Phosphatidylethanolamine (dihexadec-9enoyl, n-C16:1) -> 1-Acyl-sn-glycero-3-phosphoethanolamine (n-C16:1) + H+ + Hexadecenoate (n-C16:1)  (periplasm)
   Genes: WP_003774186.1

156. Lysophospholipase L1 (2-acylglycerophosphoethanolamine, n-C16:1) (periplasm)
   1-Acyl-sn-glycero-3-phosphoethanolamine (n-C16:1) + H2O -> Sn-Glycero-3-phosphoethanolamine + H+ + Hexadecenoate (n-C16:1)  (periplasm)
   Genes: WP_040665717.1

157. Phospholipase A2 (phosphatidylethanolamine, n-C18:0) (periplasm)
   H2O + Phosphatidylethanolamine (dioctadecanoyl, n-C18:0) -> 1-Acyl-sn-glycero-3-phosphoethanolamine (n-C18:0) + H+ + Octadecanoate (n-C18:0)  (periplasm)
   Genes: WP_003774186.1

158. Lysophospholipase L1 (2-acylglycerophosphoethanolamine, n-C18:0) (periplasm)
   1-Acyl-sn-glycero-3-phosphoethanolamine (n-C18:0) + H2O -> Sn-Glycero-3-phosphoethanolamine + H+ + Octadecanoate (n-C18:0)  (periplasm)
   Genes: WP_040665717.1

159. Phospholipase A2 (phosphatidylethanolamine, n-C18:1) (periplasm)
   H2O + Phosphatidylethanolamine (dioctadec-11-enoyl, n-C18:1) -> 1-Acyl-sn-glycero-3-phosphoethanolamine (n-C18:1) + H+ + Octadecenoate (n-C18:1)  (periplasm)
   Genes: WP_003774186.1

160. Lysophospholipase L1 (2-acylglycerophosphoethanolamine, n-C18:1) (periplasm)
   1-Acyl-sn-glycero-3-phosphoethanolamine (n-C18:1) + H2O -> Sn-Glycero-3-phosphoethanolamine + H+ + Octadecenoate (n-C18:1)  (periplasm)
   Genes: WP_040665717.1